Rectum.out.p_ctg.gfa.seq.fa.len.circular.fa.122 (ParkinsonLab/ChickenGIT_modeling): L-lysine degradation VI
Organism: an organism or community that the file does not name
3 reactions and 1 gene.

1. L-2-Aminoadipate-6-semialdehyde:NAD(P)+ 6-oxidoreductase (rxn02224_c0), EC 1.2.1.31
   PPi + alpha-Aminoadipoyl-C6-AMP → ATP + L-2-Aminoadipate  (cytosol)
   Genes: Rectum_out_p_ctg_gfa_seq_fa_len_circular_1863448_1859690

2. L-2-Aminoadipate-6-semialdehyde:NAD+ 6-oxidoreductase (rxn02226_c0), EC 1.2.1.31
   H2O + NAD + 2-Aminoadipate 6-semialdehyde ⇌ 2 H+ + NADH + L-2-Aminoadipate  (cytosol)
   Genes: Rectum_out_p_ctg_gfa_seq_fa_len_circular_1863448_1859690

3. L-2-Aminoadipate-6-semialdehyde:NADP+ 6-oxidoreductase (rxn02227_c0), EC 1.2.1.31
   H2O + NADP + 2-Aminoadipate 6-semialdehyde ⇌ 2 H+ + NADPH + L-2-Aminoadipate  (cytosol)
   Genes: Rectum_out_p_ctg_gfa_seq_fa_len_circular_1863448_1859690